One subsystem of Lactobacillus salivarius JCM1046 (Tjmoutinho/Lactobacillus), a genome-scale metabolic model of Ligilactobacillus salivarius: 3 reactions and 1 gene.
The model file names no subsystems; reactions are grouped by the subsystem or pathway that their identifiers have in BiGG, VMH, KEGG or MetaCyc, so a group may be only a fragment of its pathway.

- NAD + 3-Hydroxy-OPC8-CoA <-> NADH + H+ + 3-Oxo-OPC8-CoA in the cytosol. rxn07680 (EC 1.1.1.211, 1.1.1.35), encoded by 1624_._19_._peg_._169.
- NAD + 3-Hydroxy-OPC4-CoA <-> NADH + H+ + 3-Oxo-OPC4-CoA in the cytosol. rxn07688 (EC 1.1.1.211, 1.1.1.35), encoded by 1624_._19_._peg_._169.
- NAD + 3-Hydroxy-OPC6-CoA <-> NADH + H+ + 3-Oxo-OPC6-CoA in the cytosol. rxn07684 (EC 1.1.1.211, 1.1.1.35), encoded by 1624_._19_._peg_._169.

Subsystem: alpha-Linolenic acid metabolism